AGORA2 Streptococcus pneumoniae GA41538: Nucleotide salvage pathway
Organism: Streptococcus pneumoniae GA41538
4 reactions and 4 genes.

reaction | equation | compartment | EC | gene rule | PMID
Adenine Phosphoribosyltransferase | Adenine + 5-Phospho-alpha-D-ribose 1-diphosphate => AMP + Diphosphate | cytosol | 2.4.2.7, 2.4.2.8 | SPAR72_RS11470 | -
Guanine Phosphoribosyltransferase | Guanine + 5-Phospho-alpha-D-ribose 1-diphosphate => GMP + Diphosphate | cytosol | 2.4.2.22, 2.4.2.7, 2.4.2.8 | SPAR72_RS14785 | -
Hypoxanthine Phosphoribosyltransferase (Hypoxanthine) | Hypoxanthine + 5-Phospho-alpha-D-ribose 1-diphosphate => IMP + Diphosphate | cytosol | 2.4.2.8 | SPAR72_RS14785 | -
uracil phosphoribosyltransferase | 5-Phospho-alpha-D-ribose 1-diphosphate + uracil => Diphosphate + UMP | cytosol | 2.4.2.9 | SPAR72_RS10140 and (SPAR72_RS07740 or SPAR72_RS10140) | -

Genes: SPAR72_RS11470, SPAR72_RS14785, SPAR72_RS10140, SPAR72_RS07740